One subsystem of bacteria (arianccbasile/FBA_OLISSIPO_Winter_School), a genome-scale metabolic model of an organism or community that the file does not name: 40 reactions and 29 genes.
The model file names no subsystems; reactions are grouped by the subsystem or pathway that their identifiers have in BiGG, VMH, KEGG or MetaCyc, so a group may be only a fragment of its pathway.

1. 4 aminobutyrate reversible transport in via proton symport
   4-Aminobutanoate [extracellular space] + H+ [extracellular space] <-> 4-Aminobutanoate [cytosol] + H+ [cytosol]
   Genes: PROKKA_01566

2. Acetaldehyde reversible transport
   Acetaldehyde [extracellular space] <-> Acetaldehyde [cytosol]
   Genes: none (spontaneous)

3. N-acetyl-D-mannosamine transport via PTS
   Phosphoenolpyruvate [cytosol] + N-Acetyl-D-mannosamine [extracellular space] -> N-Acetyl-D-mannosamine 6-phosphate [cytosol] + Pyruvate [cytosol]
   Genes: G_PROKKA_01730 and PROKKA_01731 and PROKKA_01732

4. Pyruvate transport in via proton symport
   H+ [extracellular space] + Pyruvate [extracellular space] <-> H+ [cytosol] + Pyruvate [cytosol]
   Genes: PROKKA_00713

5. Acetate reversible transport via proton symport
   Acetate [extracellular space] + H+ [extracellular space] <-> Acetate [cytosol] + H+ [cytosol]

6. 2 oxoglutarate reversible transport via symport
   2-Oxoglutarate [extracellular space] + H+ [extracellular space] <-> 2-Oxoglutarate [cytosol] + H+ [cytosol]

7. L alanine reversible transport via proton symport
   L-Alanine [extracellular space] + H+ [extracellular space] <-> L-Alanine [cytosol] + H+ [cytosol]
   Genes: PROKKA_00074

8. D arabinose reversible transport
   D Arabinose [extracellular space] <-> D Arabinose [cytosol]

9. L arganine reversible transport via proton symport
   L-Arginine [extracellular space] + H+ [extracellular space] -> L-Arginine [cytosol] + H+ [cytosol]
   Genes: G_PROKKA_01007 or PROKKA_01051 or (G_PROKKA_01007 and PROKKA_01738)

10. Butyrate transport via proton symport, reversible
   Butyrate (n-C4:0) [extracellular space] + H+ [extracellular space] <-> Butyrate (n-C4:0) [cytosol] + H+ [cytosol]

11. Choline transport via proton symport
   Choline [extracellular space] + H+ [extracellular space] <-> Choline [cytosol] + H+ [cytosol]

12. CO2 transporter via diffusion
   CO2 [extracellular space] <-> CO2 [cytosol]
   Genes: none (spontaneous)

13. Deoxyribose transport via ABC system
   ATP [cytosol] + H2O [cytosol] + Deoxyribose [extracellular space] -> ADP [cytosol] + H+ [cytosol] + Phosphate [cytosol] + Deoxyribose [cytosol]
   Genes: G_PROKKA_01800 and PROKKA_01801 and PROKKA_01802 and PROKKA_01803

14. Ethanolamine transport via diffusion  extracellular
   Ethanolamine [extracellular space] <-> Ethanolamine [cytosol]

15. Ethanol reversible transport
   Ethanol [extracellular space] <-> Ethanol [cytosol]

16. Fructose transport via PEP:Pyr PTS (f6p generating)
   Phosphoenolpyruvate [cytosol] + D-Fructose [extracellular space] -> D-Fructose 6-phosphate [cytosol] + Pyruvate [cytosol]
   Genes: G_PROKKA_01730 and PROKKA_01731 and PROKKA_01732

17. Glyceraldehyde facilitated diffusion
   D-Glyceraldehyde [extracellular space] <-> D-Glyceraldehyde [cytosol]
   Genes: PROKKA_00534

18. Glycolate transport via proton symport, reversible
   Glycolate [extracellular space] + H+ [extracellular space] <-> Glycolate [cytosol] + H+ [cytosol]

19. Glycerol transport via channel
   Glycerol [cytosol] <-> Glycerol [extracellular space]
   Genes: G_PROKKA_00534 or PROKKA_01624

20. Glycine reversible transport via proton symport
   Glycine [extracellular space] + H+ [extracellular space] <-> Glycine [cytosol] + H+ [cytosol]
   Genes: PROKKA_00074

21. Guanine reversible transport via proton symport
   Guanine [extracellular space] + H+ [extracellular space] -> Guanine [cytosol] + H+ [cytosol]
   Genes: PROKKA_02475

22. H2O transport via diffusion
   H2O [extracellular space] <-> H2O [cytosol]
   Genes: none (spontaneous)

23. H2St
   Hydrogen sulfide [extracellular space] <-> Hydrogen sulfide [cytosol]
   Genes: none (spontaneous)

24. Hypoxanthine reversible transport via proton symport
   H+ [extracellular space] + Hypoxanthine [extracellular space] -> H+ [cytosol] + Hypoxanthine [cytosol]
   Genes: PROKKA_02475

25. Potassium reversible transport  via proton symport
   H+ [extracellular space] + Potassium [extracellular space] -> H+ [cytosol] + Potassium [cytosol]
   Genes: G_PROKKA_00300 or PROKKA_02552 or PROKKA_02553

26. Lactose transport via proton symport
   H+ [extracellular space] + Lactose [extracellular space] <-> H+ [cytosol] + Lactose [cytosol]

27. L lactate reversible transport via proton symport
   H+ [extracellular space] + L-Lactate [extracellular space] <-> H+ [cytosol] + L-Lactate [cytosol]
   Genes: PROKKA_00713

28. L lysine reversible transport via proton symport
   H+ [extracellular space] + L-Lysine [extracellular space] -> H+ [cytosol] + L-Lysine [cytosol]
   Genes: G_PROKKA_00085 or PROKKA_02436

29. Melibiose transport in via symport
   H+ [extracellular space] + Melibiose [extracellular space] -> H+ [cytosol] + Melibiose [cytosol]
   Genes: PROKKA_01160

30. L methionine reversible transport via proton symport
   H+ [extracellular space] + L-Methionine [extracellular space] <-> H+ [cytosol] + L-Methionine [cytosol]

31. Sodium proton antiporter (H:NA is 1.5)
   2 Sodium [cytosol] + 3 H+ [extracellular space] -> 3 H+ [cytosol] + 2 Sodium [extracellular space]
   Genes: G_PROKKA_00098 or PROKKA_00529

32. Ammonia reversible transport
   Ammonium [extracellular space] <-> Ammonium [cytosol]
   Genes: G_PROKKA_01939 (can also be spontaneous)

33. Nmntp
   H+ [extracellular space] + NMN [extracellular space] -> H+ [cytosol] + NMN [cytosol]
   Genes: PROKKA_01538

34. O2 transport  diffusion
   O2 [extracellular space] <-> O2 [cytosol]
   Genes: none (spontaneous)

35. Pantothenate reversible transport via proton symport
   H+ [extracellular space] + (R)-Pantothenate [extracellular space] <-> H+ [cytosol] + (R)-Pantothenate [cytosol]

36. L proline reversible transport via proton symport
   H+ [extracellular space] + L-Proline [extracellular space] <-> H+ [cytosol] + L-Proline [cytosol]
   Genes: PROKKA_01566

37. Spermidine transport out via proton antiport
   Spermidine [cytosol] + H+ [extracellular space] -> H+ [cytosol] + Spermidine [extracellular space]
   Genes: PROKKA_00994

38. Succinate transport via proton symport
   H+ [extracellular space] + Succinate [extracellular space] <-> H+ [cytosol] + Succinate [cytosol]

39. Urea transport via facilitate diffusion
   Urea [extracellular space] <-> Urea [cytosol]
   Genes: PROKKA_00534

40. Xanthine reversible transport
   Xanthine [extracellular space] <-> Xanthine [cytosol]
   Genes: PROKKA_00623

Genes: PROKKA_01566, G_PROKKA_01730, PROKKA_01731, PROKKA_01732, PROKKA_00074, G_PROKKA_01007, PROKKA_01051, PROKKA_01738, G_PROKKA_01800, PROKKA_01801, PROKKA_01802, PROKKA_01803, PROKKA_00534, G_PROKKA_00534, PROKKA_01624, PROKKA_02475, G_PROKKA_00300, PROKKA_02552, PROKKA_02553, PROKKA_00713, G_PROKKA_00085, PROKKA_02436, PROKKA_01160, G_PROKKA_00098, PROKKA_00529, G_PROKKA_01939, PROKKA_01538, PROKKA_00994, PROKKA_00623

Subsystem: Transport, extracellular